Pentose phosphate pathway in Edwardsiella anguillarum ET080813
Subsystem of EMBL GEMs Edwardsiella anguillarum ET080813, a genome-scale metabolic model of Edwardsiella anguillarum ET080813. It holds 12 reactions and 14 genes.
The model file names no subsystems; reactions are grouped by the subsystem or pathway that their identifiers have in BiGG, VMH, KEGG or MetaCyc, so a group may be only a fragment of its pathway.

reaction | equation | compartment | EC | gene rule | PMID
Glucose 6-phosphate dehydrogenase | D-Glucose 6-phosphate + NADP+ ⇌ 6-phospho-D-glucono-1,5-lactone + H+ + NADPH | cytosol | 1.1.1.49 | zwf [WP_034165195_1] | -
6-phosphogluconolactonase | 6-phospho-D-glucono-1,5-lactone + H2O → 6-Phospho-D-gluconate + H+ | cytosol | 3.1.1.31 | pgl [WP_034165196_1] | -
6-phosphogluconate dehydratase | 6-Phospho-D-gluconate → 2-Dehydro-3-deoxy-D-gluconate 6-phosphate + H2O | cytosol | 4.2.1.12 | edd [WP_034165197_1] | -
2-dehydro-3-deoxy-phosphogluconate aldolase | 2-Dehydro-3-deoxy-D-gluconate 6-phosphate → Glyceraldehyde 3-phosphate + Pyruvate | cytosol | 4.1.2.55 | ETEE_RS15640 [WP_034165198_1] | -
Transaldolase | Glyceraldehyde 3-phosphate + Sedoheptulose 7-phosphate ⇌ D-Erythrose 4-phosphate + D-Fructose 6-phosphate | cytosol | 2.2.1.2 | tal [WP_034163065_1] | -
Sedoheptulose 1,7-bisphosphate D-glyceraldehyde-3-phosphate-lyase | Sedoheptulose 1,7-bisphosphate ⇌ Dihydroxyacetone phosphate + D-Erythrose 4-phosphate | cytosol | 4.1.2.13 | fbaA [WP_034164713_1] | -
Transketolase | D-Erythrose 4-phosphate + D-Xylulose 5-phosphate ⇌ D-Fructose 6-phosphate + Glyceraldehyde 3-phosphate | cytosol | 2.2.1.1 | tkt [WP_034164717_1] or (ETEE_RS14530 [WP_034164392_1] and ETEE_RS14525 [WP_034164393_1]) | -
Transketolase | Alpha-D-Ribose 5-phosphate + D-Xylulose 5-phosphate ⇌ Glyceraldehyde 3-phosphate + Sedoheptulose 7-phosphate | cytosol | 2.2.1.1 | tkt [WP_034164717_1] or (ETEE_RS14530 [WP_034164392_1] and ETEE_RS14525 [WP_034164393_1]) | -
Phosphofructokinase (s7p) | ATP + Sedoheptulose 7-phosphate → ADP + H+ + Sedoheptulose 1,7-bisphosphate | cytosol | 2.7.1.11 | pfkA [WP_034164062_1] | -
Phosphogluconate dehydrogenase | 6-Phospho-D-gluconate + NADP+ → CO2 + NADPH + D-Ribulose 5-phosphate | cytosol | 1.1.1.44 | gndA [WP_034165033_1] | -
Ribulose 5-phosphate 3-epimerase | D-Ribulose 5-phosphate ⇌ D-Xylulose 5-phosphate | cytosol | 5.1.3.1 | rpe [WP_012850057_1] | -
Ribose-5-phosphate isomerase | Alpha-D-Ribose 5-phosphate ⇌ D-Ribulose 5-phosphate | cytosol | 5.3.1.6 | rpiB [WP_034163533_1] or rpiA [WP_034164708_1] | -